# Sulfur cycle - Frateuria soli
KEGG pathway fsg01320
Organism: Frateuria soli (Prokaryotes > Bacteria > other Gammaproteobacteria > Frateuria)
Projected from a reference pathway through KEGG orthologs, so not all of it need apply to this organism.
Class: Pathway map

Sulfur is one of the six most common chemical elements CHNOPS that constitute living organisms. This map shows a biogeochemical cycle of sulfur compounds and how different microorganisms are responsible for chemical transformations under different environments including atmospheric, hydrospheric and lithospheric environments. Details of chemical reactions and responsible enzymes are shown in map00920 for Sulfur metabolism. Here chemical transformations are represented by KEGG modules, including sulfur reduction from elemental sulfur to hydrogen sulfide by sulfur-reducing bacteria and archaea, sulfide oxidation from hydrogen sulfide to elemental sulfur by sulfur-oxidizing phototrophs, sulfur oxidataion from thiosulfate to sulfate by sulfur-oxidizing chemotrophs, dissimilatory sulfate reduction by sulfate-reducing bacteria and archaea, and assimilatory sulfate reduction by both prokaryotes and eukaryotes excluding animals.

Reactions:
Sulfate => Adenylyl sulfate. ATP + Sulfate <=> Diphosphate + Adenylyl sulfate (R00529, EC 2.7.7.4). Catalysed by bifunctional enzyme CysN/CysC: cysN (LQ771_01315), cysC (LQ771_09795); sulfate adenylyltransferase subunit 2: cysD (LQ771_01310), cysD (LQ771_09800); sulfate adenylyltransferase: sat (LQ771_08510).
Adenylyl sulfate => 3'-Phosphoadenylyl sulfate. ATP + Adenylyl sulfate <=> ADP + 3'-Phosphoadenylyl sulfate (R00509, EC 2.7.1.25). Catalysed by bifunctional enzyme CysN/CysC: cysN, cysC.
Thiosulfate => Tetrathionate. 2 Thiosulfate + 2 Ferricytochrome c <=> Tetrathionate + 2 Ferrocytochrome c (R00029, EC 1.8.2.2). Catalysed by thiosulfate dehydrogenase: LQ771_02815, LQ771_06905.
Hydrogen sulfide => L-Cysteine. O-Acetyl-L-serine + Hydrogen sulfide <=> L-Cysteine + Acetate (R00897, EC 2.5.1.47). Catalysed by cysteine synthase: LQ771_06310, cysK (LQ771_08505).
